Path2Models BMID000000142419: Reactions with no subsystem
Organism: Desulfosporosinus meridiei (strain ATCC BAA-275 / DSM 13257 / NCIMB 13706 / S10)
20 reactions and 53 genes.

1. succinate:acceptor oxidoreductase, EC 1.3.99.1
   AH2 + fumarate(2-) ⇌ succinate(2-) + an oxidized electron acceptor  (intracellular)
   Genes: Desmer_1633 or Desmer_1634 or Desmer_1635

2. O3-acetyl-L-serine:thiosulfate 2-amino-2-carboxyethyltransferase (reducing, L-cysteine-forming), EC 2.5.1.47, 2.5.1.49, 4.2.99.8
   H(+) + thioredoxin + trioxidosulfanidosulfate(1-) + O-acetyl-L-serine zwitterion ⇌ thioredoxin disulfide + acetate + L-cysteine zwitterion + HSO(3)(-)  (intracellular)
   Genes: Desmer_0918 or Desmer_3312 or Desmer_0458

3. citrate oxaloacetate-lyase (forming acetate from the pro-S carboxymethyl group of citrate), EC 4.1.3.6
   citrate ⇌ acetate + oxaloacetate  (intracellular)
   Genes: Desmer_0197 or Desmer_4253 or Desmer_4254 or Desmer_4255 or Desmer_3118

4. Coenzyme B:coenzyme M:methanophenazine oxidoreductase, EC 1.8.98.1
   coenzyme M + Coenzyme B ⇌ CoM-S-S-CoB(4-)  (intracellular)
   Genes: Desmer_2222

5. methanol:hydrogen-peroxide oxidoreductase, EC 1.11.1.21, 1.11.1.6, 1.11.1.7
   2 H2O + formaldehyde ⇌ methanol + hydrogen peroxide  (intracellular)
   Genes: Desmer_2971

6. R07464
   4-methyl-5-(2-phosphonatooxyethyl)thiazole(2-) ⇌ C15815 + 1-deoxy-D-xylulose 5-phosphate(2-) + L-tyrosine zwitterion  (intracellular)
   Genes: Desmer_2936

7. Cystathionine L-homocysteine-lyase (deaminating), EC 4.4.1.8
   H2O + cystathionine ⇌ homocysteine zwitterion + NH4(+) + pyruvate  (intracellular)
   Genes: Desmer_2154

8. 2-Acetolactate pyruvate-lyase (carboxylating), EC 2.2.1.6
   pyruvate + 2-Hydroxyethyl-ThPP ⇌ H(+) + 2-acetyllactate + Thiamine diphosphate  (intracellular)
   Genes: Desmer_2796 or Desmer_2797 or Desmer_3132 or Desmer_3133 or Desmer_3333

9. pyruvate:NAD+ 2-oxidoreductase (CoA-acetylating), EC 1.2.1.-, 1.2.1.51, 1.2.4.1, 1.8.1.4, 2.3.1.12
   CoA + pyruvate + NAD(+) ⇌ NADH(2-) + CO(2) + acetyl-CoA(4-)  (intracellular)
   Genes: Desmer_1926 or Desmer_3087 or Desmer_3859 or Desmer_4389

10. Acetyl-CoA:carbon-dioxide ligase (ADP-forming), EC 6.4.1.2
   acetyl-CoA(4-) + Carboxybiotin-carboxyl-carrier protein ⇌ malonyl-CoA(5-) + Holo-[carboxylase]  (intracellular)
   Genes: Desmer_1022 or Desmer_2856 or Desmer_2857

11. biotin-carboxyl-carrier-protein:carbon-dioxide ligase (ADP-forming), EC 6.3.4.14
   ATP + bicarbonate + Holo-[carboxylase] ⇌ Carboxybiotin-carboxyl-carrier protein + ADP + phosphate  (intracellular)
   Genes: Desmer_1022 or Desmer_2856 or Desmer_2857

12. Tetrahydrosarcinapterin + Acetyl-CoA <=> 5-Methyl-H4SPT + CoA + CO, EC 2.3.1.-
   5,6,7,8-tetrahydrosarcinapterin + acetyl-CoA(4-) ⇌ 5-methyltetrahydrosarcinapterin(4-) + CoA + carbon monoxide(1+)  (intracellular)
   Genes: Desmer_2531 or Desmer_2534 or Desmer_0456 or Desmer_0840 or Desmer_1286 or Desmer_1307 or Desmer_1308 or Desmer_1790 or Desmer_1791 or Desmer_2153 or Desmer_2536 or Desmer_3209 or Desmer_3478

13. 2-Oxoglutarate dehydrogenase complex, EC 1.2.1.52, 1.2.4.2, 1.8.1.4, 2.3.1.61
   CoA + 2-oxoglutarate + NAD(+) ⇌ NADH(2-) + CO(2) + succinyl-CoA(5-)  (intracellular)
   Genes: Desmer_1926 or Desmer_3161 or Desmer_3162 or Desmer_3163 or Desmer_3164 or Desmer_3859

14. 2-oxoglutarate:[dihydrolipoyllysine-residue succinyltransferase]-lipoyllysine 2-oxidoreductase (decarboxylating, acceptor-succinylating), EC 1.2.4.2
   2 H(+) + 2-oxoglutarate + Enzyme N6-(lipoyl)lysine ⇌ CO(2) + [Dihydrolipoyllysine-residue succinyltransferase] S-succinyldihydrolipoyllysine  (intracellular)
   Genes: Desmer_1926 or Desmer_3161 or Desmer_3162 or Desmer_3163 or Desmer_3164 or Desmer_3859

15. R09094
   H(+) + formate ⇌ CO(2) + H2  (intracellular)
   Genes: Desmer_1536 or Desmer_1537 or Desmer_1538 or Desmer_2098

16. RXN-13158.c, EC 1.1.1.85
   NAD(+) + (2R,3S)-3-isopropylmalate(2-) ⇌ NADH(2-) + CO(2) + 4-methyl-2-oxopentanoate  (intracellular)
   Genes: Desmer_2793

17. L-Histidinol:NAD+ oxidoreductase, EC 1.1.1.23
   3 H(+) + 2 NADH(2-) + L-histidine zwitterion ⇌ L-histidinol(1+) + H2O + 2 NAD(+)  (intracellular)
   Genes: Desmer_0763

18. citrate hydroxymutase, EC 4.2.1.3
   isocitrate(3-) ⇌ citrate  (intracellular)
   Genes: Desmer_2869

19. 3-isopropylmalate dehydratase, EC 4.2.1.33
   (2S)-2-isopropylmalate(2-) ⇌ (2R,3S)-3-isopropylmalate(2-)  (intracellular)
   Genes: Desmer_2275 or Desmer_2276

20. BIOMASS_REACTION
   glycine + L-tyrosine zwitterion + L-aspartate(1-) + L-lysinium(1+) + L-threonine zwitterion + L-isoleucine zwitterion + L-leucine zwitterion + L-valine zwitterion + L-argininium(1+) + L-asparagine zwitterion + glutamate(1-) + L-glutamine zwitterion + L-proline + L-histidine zwitterion + L-alanine zwitterion + L-serine + L-cysteine zwitterion + L-methionine zwitterion + L-phenylalanine + L-tryptophan zwitterion + AMP + GMP(3-) + CMP + UMP(2-) + dAMP + dGMP(2-) + dCMP(2-) + dTMP + glycogen + ATP → ADP + phosphate + biomass  (biomass)

Genes: Desmer_1633, Desmer_1634, Desmer_1635, Desmer_0197, Desmer_4253, Desmer_4254, Desmer_4255, Desmer_3118, Desmer_1022, Desmer_2856, Desmer_2857, Desmer_0918, Desmer_3312, Desmer_0458, Desmer_2796, Desmer_2797, Desmer_3132, Desmer_3133, Desmer_3333, Desmer_2222, Desmer_2971, Desmer_2531, Desmer_2534, Desmer_0456, Desmer_0840, Desmer_1286, Desmer_1307, Desmer_1308, Desmer_1790, Desmer_1791, Desmer_2153, Desmer_2536, Desmer_3209, Desmer_3478, Desmer_2936, Desmer_2154, Desmer_2869, Desmer_1926, Desmer_3087, Desmer_3859, Desmer_4389, Desmer_3161, Desmer_3162, Desmer_3163, Desmer_3164, Desmer_1536, Desmer_1537, Desmer_1538, Desmer_2098, Desmer_2793, Desmer_2275, Desmer_2276, Desmer_0763